SRR9221912.asm1 (Gibbons-Lab/2021_microbiome_course_data): Lysine biosynthesis
Organism: an organism or community that the file does not name
4 reactions and 3 genes.
The model file names no subsystems; reactions are grouped by the subsystem or pathway that their identifiers have in BiGG, VMH, KEGG or MetaCyc, so a group may be only a fragment of its pathway.

1. Dihydrodipicolinate reductase (NADH) reversible (DHDPRx_r), EC 1.3.1.26
   2,3-Dihydrodipicolinate + H+ + NADH → NAD+ + 2,3,4,5-Tetrahydrodipicolinate  (cytosol)
   Genes: k141_47_534

2. L-2,3,4,5-tetrahydrodipicolinate N2-acetyltransferase (THPAT), EC 2.3.1.-, 2.3.1.89
   Acetyl-CoA + H2O + 2,3,4,5-Tetrahydrodipicolinate ⇌ CoA + N-Acetyl-L-2-amino-6-oxopimelate  (cytosol)
   Genes: k141_47_573

3. E N-acetyl-L,L-diaminopimelate aminotransferase (ADAPAT), EC 2.6.1.-
   L-Glutamate + N-Acetyl-L-2-amino-6-oxopimelate ⇌ 2-Oxoglutarate + N6-Acetyl-LL-2,6-diaminoheptanedioate  (cytosol)
   Genes: k141_15_43

4. N-acetyl-L,L-diaminopimelate deacetylase (DAPDA), EC 3.5.1.47
   H2O + N6-Acetyl-LL-2,6-diaminoheptanedioate ⇌ LL-2,6-Diaminoheptanedioate + Acetate  (cytosol)

Genes: k141_15_43, k141_47_534, k141_47_573